One subsystem of blankName (saracardoso/Metabolic_Models), a genome-scale metabolic model of Homo sapiens: 63 reactions and 50 genes.

- ATP + glycerate -> 3-phospho-D-glycerate + ADP + H+ in the cytosol. MAR00457 (EC 2.7.1.31), encoded by GLYCTK. PMID 16753811, 216417, 2537226, 6252205. Rhea 23517, 23516; KEGG R01514; MetaNetX MNXR100328. Closed in the default model.
- 3-phospho-D-glycerate + NAD+ <-> 3-phosphonooxypyruvate + H+ + NADH in the cytosol. MAR03839 (EC 1.1.1.95), encoded by PHGDH or UBAC2. PMID 14645240. KEGG R01513; MetaNetX MNXR102527.
- 3-phosphonooxypyruvate + glutamate <-> 3-phosphoserine + AKG in the cytosol. MAR03841 (EC 2.6.1.52), encoded by PSAT1. PMID 12633500, 6089514. KEGG R04173; MetaNetX MNXR103225.
- 3-phosphoserine + H2O -> Pi + serine in the cytosol. MAR03843 (EC 3.1.3.3), encoded by VPS29 or PSPH. PMID 4307821. KEGG R00582; MetaNetX MNXR103260. Closed in the default model.
- serine + THF <-> 5,10-methylene-THF + glycine + H2O in the cytosol. MAR03845 (EC 2.1.2.1), encoded by SHMT1. PMID 10762066, 6821365, 8505317. Rhea 15484, 15481; KEGG R00945; MetaNetX MNXR100142.
- glycine + SAM -> H+ + SAH + sarcosine in the cytosol. MAR03901 (EC 2.1.1.20), encoded by GNMT. PMID 9597750. Rhea 19938, 19937; KEGG R00367; MetaNetX MNXR100391.
- formaldehyde + H+ + NADPH + sarcosine <-> dimethylglycine + H2O + NADP+ in the cytosol. MAR04700 (EC 1.5.8.4), encoded by PDPR or DMGDH. KEGG R01565; MetaNetX MNXR107055.
- arginine + glycine <-> guanidinoacetate + ornithine in the cytosol. MAR04582 (EC 2.1.4.1), encoded by GATM. PMID 15465786, 9148748. KEGG R00565; MetaNetX MNXR106585.
- glycine + hexanoyl-CoA -> CoA + H+ + Hexanoyl-Glycine in the cytosol. Formation of Hexanoyl-Glycine (EC 2.3.1.13), encoded by GLYAT. PMID 500826, 8283379, 22133302, 8725270. Closed in the default model.
- glycine + Suberyl Coenzyme A -> CoA + H+ + Suberyl-Glycine in the cytosol. Formation of Suberyl-Glycine (EC 2.3.1.13), encoded by GLYAT. PMID 2775902, 947635. Closed in the default model.
- serine -> H+ + NH3 + pyruvate in the cytosol. MAR03883 (EC 4.3.1.17, 4.3.1.19), encoded by SDS or SDSL or SRR. PMID 4433562. KEGG R00220; MetaNetX MNXR104339. Closed in the default model.
- pyruvate + serine -> alanine + hydroxypyruvate in the cytosol. MAR04198 (EC 2.6.1.51), encoded by AGXT. PMID 10347152, 6469715. KEGG R00585; MetaNetX MNXR104504.
- serine -> dehydroalanine + H2O in the cytosol. MAR04200 (EC 4.3.1.17, 4.3.1.19), encoded by SDS or SDSL or SRR. PMID 4433562. KEGG R00590; MetaNetX MNXR104344. Closed in the default model.
- dehydroalanine + H2O -> H+ + NH3 + pyruvate in the cytosol. MAR03974 (EC 4.3.1.17, 4.3.1.19), encoded by SDS or SDSL or SRR. PMID 15618015, 4156834. KEGG R08698; MetaNetX MNXR94778.
- ATP + glycerate -> 3-phospho-D-glycerate + ADP + H+ in the mitochondria. MAR00460 (EC 2.7.1.31), encoded by GLYCTK. PMID 16753811, 216417, 2537226, 6252205. Rhea 23517, 23516; KEGG R01514; MetaNetX MNXR100328. Closed in the default model.
- CoA + H+ + isobutyrylglycine -> glycine + isobutyryl-CoA in the mitochondria. MAR03750 (EC 2.3.1.13), encoded by GLYAT or GLYATL2 or GLYATL1. PMID 3707752. MetaNetX MNXR103672. Closed in the default model.
- CoA + H+ + isovalerylglycine <-> glycine + isovaleryl-CoA in the mitochondria. MAR03771 (EC 2.3.1.13), encoded by GLYAT or GLYATL2 or GLYATL1. PMID 3707752. MetaNetX MNXR103670.
- 2-methylbutyryl-CoA + glycine -> 2-methylbutyrylglycine + CoA + H+ in the mitochondria. MAR03782 (EC 2.3.1.13), encoded by GLYAT or GLYATL2 or GLYATL1. PMID 3707752. MetaNetX MNXR103671. Closed in the default model.
- CoA + L-2-amino-3-oxobutanoic acid <-> acetyl-CoA + glycine in the mitochondria. MAR03847 (EC 2.3.1.29), encoded by GCAT. Rhea 20739, 20736; KEGG R00371; MetaNetX MNXR100313.
- acetyl-CoA + glycine -> CoA + H+ + Acetyl-Glycine in the mitochondria. Acetylation of Glycine, no gene assigned. PMID 24816252.
- acetyl-CoA + threonine -> CoA + H+ + Acetyl-Threonine in the mitochondria. Acetylation of Threonine, no gene assigned. PMID 24816252. Closed in the default model.
- acetyl-CoA + homoserine -> CoA + H+ + Acetylhomoserine in the mitochondria. Acetylation of Homoserine, no gene assigned. PMID 24816252. Closed in the default model.
- glycine + H+ + succinyl-CoA -> 5-aminolevulinate + CO2 + CoA in the mitochondria. MAR04742 (EC 2.3.1.37), encoded by ALAS1 or ALAS2 or CPNE7. PMID 7592562. Rhea 12922, 12921; KEGG R00830; MetaNetX MNXR95695. Closed in the default model.
- 5,10-methylene-THF + glycine + H2O <-> serine + THF in the mitochondria. MAR04792 (EC 2.1.2.1), encoded by SHMT2. PMID 10762066, 6821365, 8505317. Rhea 15484, 15481; KEGG R00945; MetaNetX MNXR100142.
- S-aminomethyldihydrolipoamide + THF -> 5,10-methylene-THF + dihydrolipoamide + H+ + NH3 in the mitochondria. MAR08434 (EC 1.8.1.4, 2.1.2.10), encoded by DLD and GCSH and AMT and GLDC. MetaNetX MNXR100067.
- H+ + lipoamide + NADH <-> dihydrolipoamide + NAD+ in the mitochondria. MAR06409 (EC 1.8.1.4, 2.1.2.10), encoded by DLD and GCSH and AMT and GLDC. PMID 2643922. KEGG R01698; MetaNetX MNXR100066.
- S-aminomethyldihydrolipoylprotein + THF -> 5,10-methylene-THF + dihydrolipoylprotein + H+ + NH3 in the mitochondria. MAR08436 (EC 1.8.1.4, 2.1.2.10), encoded by DLD and GCSH and AMT and GLDC. KEGG R04125; MetaNetX MNXR100068, MNXR100070.
- H+ + lipoylprotein + NADH <-> dihydrolipoylprotein + NAD+ in the mitochondria. MAR08437 (EC 1.8.1.4, 2.1.2.10), encoded by DLD and GCSH and AMT and GLDC. KEGG R03815; MetaNetX MNXR100069, MNXR100071.
- glycine + H+ + lipoamide -> CO2 + S-aminomethyldihydrolipoamide in the mitochondria. MAR08433 (EC 1.8.1.4, 2.1.2.10), encoded by DLD and GCSH and AMT and GLDC. MetaNetX MNXR100066.
- glycine + H+ + lipoylprotein -> CO2 + S-aminomethyldihydrolipoylprotein in the mitochondria. MAR08435 (EC 1.4.4.2), encoded by DLD and GCSH and AMT and GLDC. KEGG R03425; MetaNetX MNXR100067, MNXR100069.
- glycine + propanoyl-CoA -> CoA + H+ + Propionyl-Glycine in the mitochondria. Formation of Propionyl-Glycine (EC 2.3.1.13), encoded by GLYAT. Closed in the default model.
- glycine + tiglyl-CoA -> CoA + H+ + Tiglyl Glycine in the mitochondria. Formation of Tiglylglycine (EC 2.3.1.13), encoded by GLYAT. Closed in the default model.
- 3-methylcrotonyl-CoA + FADH2 <-> FAD + isovaleryl-CoA in the mitochondria. MAR03770 (EC 1.3.8.5), encoded by ACADSB. KEGG R04095.
- FADH2 + methacrylyl-CoA <-> FAD + isobutyryl-CoA in the mitochondria. MAR03752 (EC 1.3.8.5), encoded by ACADSB.
- 3-methylcrotonoylglycine + CoA + H+ -> 3-methylcrotonyl-CoA + glycine in the mitochondria. MAR03772 (EC 2.3.1.13), encoded by GLYAT or GLYATL2 or GLYATL1. PMID 657530, 11406611. MetaNetX MNXR103609. Closed in the default model.
- 2-methylbutyryl-CoA + FAD <-> FADH2 + tiglyl-CoA in the mitochondria. MAR03784 (EC 1.3.8.5), encoded by ACADSB.
- H2O + O2 + sarcosine -> formaldehyde + glycine + H2O2 in the peroxisome. MAR03849 (EC 1.5.3.1, 1.5.99.1), encoded by SARDH or PIPOX. Rhea 13314, 13313; KEGG R00610. Closed in the default model.
- glycine + H2O + O2 -> glyoxalate + H+ + H2O2 + NH3 in the peroxisome. MAR04789 (EC 1.4.3.3), encoded by DAO. KEGG R00366; MetaNetX MNXR100352. Closed in the default model.
- alanine + glyoxalate -> glycine + pyruvate in the peroxisome. MAR04791 (EC 2.6.1.44), encoded by AGXT. KEGG R00369; MetaNetX MNXR95618. Closed in the default model.
- pyruvate + serine -> alanine + hydroxypyruvate in the peroxisome. MAR04467 (EC 2.6.1.51), encoded by AGXT. KEGG R00585; MetaNetX MNXR104504. Closed in the default model.
- aminoacetone + H2O + O2 -> H+ + H2O2 + methylglyoxal + NH3 in the cytosol. MAR03852 (EC 1.4.3.21), encoded by AOC3. KEGG R02529; MetaNetX MNXR95149. Closed in the default model.
- H+ + methylglyoxal + NADH -> D-lactaldehyde + NAD+ in the cytosol. MAR03856 (EC 1.1.1.79, 1.1.1.81), encoded by GRHPR. KEGG R02527; MetaNetX MNXR101008.
- H+ + L-2-amino-3-oxobutanoic acid -> aminoacetone + CO2 in the mitochondria. MAR03860, no gene assigned. KEGG R03758; MetaNetX MNXR95851.
- 2-amino-3-oxoadipate + CoA -> glycine + succinyl-CoA in the mitochondria. MAR03939 (EC 2.3.1.37), encoded by ALAS1 or ALAS2 or CPNE7. PMID 7592562. KEGG R00831. Closed in the default model.
- H2O + N-acetyl-L-alanine -> acetate + alanine in the cytosol. MAR04199 (EC 3.5.1.14), encoded by ABHD14A-ACY1 or ACY1. PMID 9518469. MetaNetX MNXR103710. Closed in the default model.
- ATP + creatine -> ADP + creatine-phosphate + H+ in the cytosol. MAR04584 (EC 2.7.3.2), encoded by CKM or CKMT2 or CKB or CKMT1A or CKMT1B. Closed in the default model.
- choline + NAD+ -> betaine_aldehyde + H+ + NADH in the cytosol. MAR04696 (EC 1.1.99.1), encoded by CHDH. KEGG R08557; MetaNetX MNXR96697.
- betaine_aldehyde + H2O + NAD+ -> betaine + 2 H+ + NADH in the cytosol. MAR04697 (EC 1.2.1.8), encoded by ALDH7A1. PMID 10505788, 7646513. KEGG R02565; MetaNetX MNXR96237. Closed in the default model.
- betaine + homocysteine -> dimethylglycine + methionine in the cytosol. MAR04699 (EC 2.1.1.5), encoded by BHMT2 or BHMT. KEGG R02821; MetaNetX MNXR96250. Closed in the default model.
- betaine_aldehyde + H2O + NADP+ -> betaine + 2 H+ + NADPH in the cytosol. MAR04698 (EC 1.2.1.8), encoded by ALDH7A1. PMID 10505788, 7646513. KEGG R02566; MetaNetX MNXR96238.
- alanine + glyoxalate -> glycine + pyruvate in the mitochondria. MAR04788 (EC 2.6.1.44), encoded by AGXT2 or AGXT. KEGG R00369; MetaNetX MNXR95618. Closed in the default model.
- dimethylglycine + FAD + H2O -> FADH2 + formaldehyde + sarcosine in the mitochondria. MAR08439 (EC 1.5.8.4), encoded by DMGDH. MetaNetX MNXR97521.
- choline + FAD -> betaine_aldehyde + FADH2 in the mitochondria. MAR08441 (EC 1.1.99.1), encoded by CHDH. MetaNetX MNXR96702. Closed in the default model.
- betaine_aldehyde + H2O + NAD+ -> betaine + 2 H+ + NADH in the mitochondria. MAR08440 (EC 1.2.1.8), encoded by ALDH7A1. KEGG R02565; MetaNetX MNXR96237. Closed in the default model.
- ATP + homoserine -> ADP + H+ + O-phospho-L-homoserine in the cytosol. MAR09718 (EC 2.7.1.39), no gene assigned. KEGG R01771; MetaNetX MNXR100737.
- H2O + O-phospho-L-homoserine -> Pi + threonine in the cytosol. MAR09486 (EC 4.2.3.1), encoded by THNSL1. KEGG R01466; MetaNetX MNXR104846.
- threonine -> acetaldehyde + glycine in the cytosol. MAR04284, no gene assigned. KEGG R00751; MetaNetX MNXR104833. Closed in the default model.
- threonine -> 2-oxobutyrate + H+ + NH3 in the cytosol. MAR04348 (EC 4.3.1.19), encoded by SDS or SDSL. KEGG R00996; MetaNetX MNXR104714. Closed in the default model.
- 2-oxobutyrate + CoA + NAD+ -> CO2 + NADH + propanoyl-CoA in the cytosol. MAR08442 (EC 1.2.7.2), no gene assigned. MetaNetX MNXR102133. Closed in the default model.
- 6 ATP + 6 glutamate + THF -> 6 ADP + 6 H+ + 6 Pi + THF-hexaglutamate in the cytosol. MAR05392 (EC 6.3.2.17), encoded by FPGS. PMID 16859665, 2645826, 2695555, 7027025, 7142207. KEGG R00942; MetaNetX MNXR105464.
- 6 H2O + THF-hexaglutamate -> 6 glutamate + THF in the cytosol. MAR05393 (EC 3.4.19.9), encoded by GGH. PMID 12909365, 16859665. KEGG R04242; MetaNetX MNXR105465.
- glyoxalate + H+ + NADPH <-> glycolate + NADP+ in the cytosol. MAR07702 (EC 1.1.1.79, 1.1.1.81), encoded by GRHPR. KEGG R00465; MetaNetX MNXR100332.
- glycolate + O2 -> glyoxalate + H2O2 in the cytosol. MAR07703 (EC 1.1.3.15), encoded by HAO1 or HAO2. KEGG R00475; MetaNetX MNXR100338. Closed in the default model.

Subsystem: Glycine, serine and threonine metabolism